De Novo Triacylglycerol Biosynthesis TG(20:0/20:1(11Z)/14:1(9Z)) (SMP0152776)

Organism: Bos taurus
Category: Metabolite Pathway / Metabolic
Propagated by homology from SMP0019116

Description
A triglyceride (TG, triacylglycerol, TAG, or triacylglyceride) is an ester derived from glycerol and three fatty acids. Triglycerides are the main constituents of body fat in humans and other animals, as well as vegetable fat. They are also present in the blood to enable the bidirectional transference of adipose fat and blood glucose from the liver, and are a major component of human skin oils. (Wikipedia) De novo biosynthesis of triglycerides is also known as the phosphatidic acid pathway, and it is mainly associated with the liver and adipose tissue. All membrane-localized enzymes are coloured dark green in the image. First, dihydroxyacetone phosphate (or glycerone phosphate) from glycolysis is used by the cytosolic enzyme glycerol-3-phosphate dehydrogenase [NAD(+)] to synthesize sn-glycerol 3-phosphate. Second, the mitochondrial outer membrane enzyme glycerol-3-phosphate acyltransferase esterifies an acyl-group to the sn-1 position of sn-glycerol 3-phosphate to form 1-acyl-sn-glycerol 3-phosphate (lysophosphatidic acid or LPA). The next three steps are localized to the endoplasmic reticulum membrane. The enzyme 1-acyl-sn-glycerol-3-phosphate acyltransferase converts LPA into phosphatidic acid (1,2-diacyl-sn-glycerol 3-phosphate) by esterifying an acyl-group to the sn-2 position of the glycerol backbone. Next, magnesium-dependent phosphatidate phosphatase catalyzes the conversion of phosphatidic acid into diacylglycerol. Last, the enzyme diacylglycerol O-acyltransferase synthesizes triacylglycerol from diacylglycerol and a fatty acyl-CoA.

Proteins
Glycerol-3-phosphate dehydrogenase [NAD(+)], cytoplasmic (GPD1, Q5EA88)

Metabolites
Coenzyme A; DG(20:0/20:1(11Z)/0:0); Dihydroxyacetone phosphate; Eicosanoyl-CoA; Glycerol 3-phosphate; Gondoyl-CoA; Hydrogen Ion; LysoPA(20:0/0:0); Myristoleoyl-CoA; NAD; NADH; PA(20:0/20:1(11Z)); Phosphate; TG(20:0/20:1(11Z)/14:1(9Z)); Water

Reactions among these elements
1. Dihydroxyacetone phosphate + NADH => Glycerol 3-phosphate + NAD; catalyst: Glycerol-3-phosphate dehydrogenase [NAD(+)], cytoplasmic (GPD1)
2. Eicosanoyl-CoA + Glycerol 3-phosphate => Coenzyme A + LysoPA(20:0/0:0); catalyst: Glycerol-3-phosphate acyltransferase (GNPAT)
3. LysoPA(20:0/0:0) + Gondoyl-CoA => Coenzyme A + PA(20:0/20:1(11Z)); catalyst: 1-Acyl-sn-glycerol-3-phosphate acyltransferase (AGPAT1)
4. PA(20:0/20:1(11Z)) + Water => DG(20:0/20:1(11Z)/0:0) + Phosphate; catalyst: Phosphatidate phosphatase
5. DG(20:0/20:1(11Z)/0:0) + Myristoleoyl-CoA => TG(20:0/20:1(11Z)/14:1(9Z)) + Coenzyme A; catalyst: Diacylglycerol O-acyltransferase

References
PMID 16305752, PMID 16276094, PMID 11860120, PMID 19393038, PMID 11827942, PMID 12077321